One subsystem of The Consensus Genome-Scale Metabolic Model of Yeast (SchubertP/DeleteriousGenes), a genome-scale metabolic model of Saccharomyces cerevisiae S288C: 9 reactions.

reaction | equation | compartment | EC | gene rule | PMID
non-growth associated maintenance reaction | ATP + H2O => ADP + H+ + phosphate | cytoplasm | 3.6.1.15, 3.6.1.3, 3.6.1.5 | - | -
carbohydrate pseudoreaction | 0.73914 (1->3)-beta-D-glucan [cell envelope] + 0.24696 (1->6)-beta-D-glucan [cell envelope] + 0.02361 chitin [cytoplasm] + 0.35689 Glycogen [cytoplasm] + 0.70204 Mannan [cytoplasm] + 0.13655 trehalose [cytoplasm] => carbohydrate [cytoplasm] | several | - | - | -
biomass pseudoreaction | 55.3 ATP [cytoplasm] + 55.3 H2O [cytoplasm] + lipid [cytoplasm] + 3 NADPH [cytoplasm] + 0.8 protein [cytoplasm] + carbohydrate [cytoplasm] + RNA [cytoplasm] + DNA [cytoplasm] + cofactor [cytoplasm] + ion [cytoplasm] + 0.1 protein N-glycosylated protein mass fraction [cell envelope] + 0.1 GPI anchored protein (1 short and 1 long chain FAs) - protein mass fraction [endoplasmic reticulum] => 55.3 ADP [cytoplasm] + Biomass: total [cytoplasm] + 52.3 H+ [cytoplasm] + 3 NADP(+) [cytoplasm] + 55.3 phosphate [cytoplasm] | several | - | - | -
cofactor pseudoreaction | 0.00019 CoA [cytoplasm] + 0.0001 FAD [cytoplasm] + 1e-06 glutathione [cytoplasm] + 0.0173732 H+ [cytoplasm] + 0.00265 NAD [cytoplasm] + 0.00015 NADH [cytoplasm] + 0.00057 NADP(+) [cytoplasm] + 0.0027 NADPH [cytoplasm] + 0.00099 riboflavin [cytoplasm] + 0.0001 TDP [cytoplasm] + 6.34e-05 THF [cytoplasm] + 0.0001 heme a [cytoplasm] + 0.001 biotin [cytoplasm] + 0.001 [2Fe-2S] iron-sulfur cluster [cytoplasm] + 0.0001 L-Threonylcarbamoyladenylate [cytoplasm] + 0.001 deoxyhypusine [cytoplasm] + 0.001 pyridoxal 5'-phosphate [cytoplasm] + 0.001 NADPH [mitochondrion] => cofactor [cytoplasm] | several | - | - | -
DNA pseudoreaction | 0.0036 dATP + 0.0024 dCTP + 0.0024 dGTP + 0.0036 dTTP => DNA + 0.012 diphosphate | cytoplasm | - | - | -
ion pseudoreaction | 0.0224361 H+ + 3.04e-05 iron(2+) + 0.00363 potassium + 0.00397 sodium + 0.02 sulphate + 0.00129 chloride + 0.00273 Mn(2+) + 0.000748 Zn(2+) + 0.000217 Ca(2+) + 0.00124254 Mg(2+) + 0.000659 Cu2(+) + 0.0001 3',5'-cyclic AMP => ion | cytoplasm | - | - | -
lipid pseudoreaction - merge | lipid backbone + lipid chain => lipid | cytoplasm | - | - | 18687109
protein pseudoreaction | 0.347737 Ala-tRNA(Ala) + 0.194296 Arg-tRNA(Arg) + 0.191468 Asn-tRNA(Asn) + 0.24036 Asp-tRNA(Asp) + 0.0375595 Cys-tRNA(Cys) + 0.14116 Gln-tRNA(Gln) + 0.296487 Glu-tRNA(Glu) + 0.283749 Gly-tRNA(Gly) + 0.0835671 His-tRNA(His) + 0.26549 Ile-tRNA(Ile) + 0.362523 Leu-tRNA(Leu) + 0.3294 Lys-tRNA(Lys) + 0.0814975 Met-tRNA(Met) + 0.166796 Phe-tRNA(Phe) + 0.179821 Pro-tRNA(Pro) + 0.277726 Ser-tRNA(Ser) + 0.235173 Thr-tRNA(Thr) + 0.0385698 Trp-tRNA(Trp) + 0.123026 Tyr-tRNA(Tyr) + 0.314605 Val-tRNA(Val) => 4.17786 H+ + 0.347737 tRNA(Ala) + 0.194296 tRNA(Arg) + 0.191468 tRNA(Asn) + 0.24036 tRNA(Asp) + 0.0375595 tRNA(Cys) + 0.14116 tRNA(Gln) + 0.296487 tRNA(Glu) + 0.283749 tRNA(Gly) + 0.0835671 tRNA(His) + 0.26549 tRNA(Ile) + 0.362523 tRNA(Leu) + 0.3294 tRNA(Lys) + 0.0814975 tRNA(Met) + 0.166796 tRNA(Phe) + 0.179821 tRNA(Pro) + 0.277726 tRNA(Ser) + 0.235173 tRNA(Thr) + 0.0385698 tRNA(Trp) + 0.123026 tRNA(Tyr) + 0.314605 tRNA(Val) + protein | cytoplasm | - | - | -
RNA pseudoreaction | 0.0445348 ATP + 0.0432762 CTP + 0.0445348 GTP + 0.0579921 UTP => RNA + 0.190338 diphosphate | cytoplasm | - | - | -

Subsystem: Growth